iAM957_Two-cell_model (extrevaro/CYANICA): Reactions with no subsystem (part 1 of 7)
Organism: an organism or community that the file does not name
1611 reactions.

reaction | equation | compartment | EC | gene rule | PMID
Vegetative_PGM | Vegetative_2pg <-> Vegetative_3pg | cytosol | - | - | -
Vegetative_PGK | Vegetative_atp + Vegetative_3pg <-> Vegetative_adp + Vegetative_13dpg | cytosol | - | - | -
Vegetative_GAPDi(nadp) | Vegetative_h + Vegetative_13dpg + Vegetative_nadph -> Vegetative_pi + Vegetative_g3p + Vegetative_nadp | cytosol | - | - | -
Vegetative_FBA | Vegetative_fdp <-> Vegetative_dhap + Vegetative_g3p | cytosol | - | - | -
Vegetative_TPI | Vegetative_dhap <-> Vegetative_g3p | cytosol | - | - | -
Vegetative_GAPDi | Vegetative_pi + Vegetative_g3p + Vegetative_nad -> Vegetative_h + Vegetative_13dpg + Vegetative_nadh | cytosol | - | - | -
Vegetative_PYK | Vegetative_adp + Vegetative_h + Vegetative_pep -> Vegetative_atp + Vegetative_pyr | cytosol | - | - | -
Vegetative_HEX1 | Vegetative_atp + Vegetative_glc-D -> Vegetative_adp + Vegetative_g6p + Vegetative_h | cytosol | - | - | -
Vegetative_SUCOAS | Vegetative_atp + Vegetative_coa + Vegetative_succ <-> Vegetative_adp + Vegetative_pi + Vegetative_succoa | cytosol | - | - | -
Vegetative_ACKr | Vegetative_atp + Vegetative_ac <-> Vegetative_adp + Vegetative_actp | cytosol | - | - | -
Vegetative_APH | Vegetative_h2o + Vegetative_actp <-> Vegetative_h + Vegetative_pi + Vegetative_ac | cytosol | - | - | -
Vegetative_ACS | Vegetative_atp + Vegetative_coa + Vegetative_ac -> Vegetative_accoa + Vegetative_ppi + Vegetative_amp | cytosol | - | - | -
Vegetative_CS | Vegetative_h2o + Vegetative_accoa + Vegetative_oaa -> Vegetative_h + Vegetative_coa + Vegetative_cit | cytosol | - | - | -
Vegetative_ACONTa | Vegetative_cit <-> Vegetative_h2o + Vegetative_acon-C | cytosol | - | - | -
Vegetative_ACONTb | Vegetative_h2o + Vegetative_acon-C <-> Vegetative_icit | cytosol | - | - | -
Vegetative_ICDHyr | Vegetative_nadp + Vegetative_icit <-> Vegetative_nadph + Vegetative_co2 + Vegetative_akg | cytosol | - | - | -
Vegetative_HCITS | Vegetative_h2o + Vegetative_accoa + Vegetative_akg -> Vegetative_h + Vegetative_coa + Vegetative_hcit | cytosol | - | - | -
Vegetative_PDH | Vegetative_nad + Vegetative_pyr + Vegetative_coa -> Vegetative_nadh + Vegetative_co2 + Vegetative_accoa | cytosol | - | - | -
Vegetative_G1PACT | Vegetative_accoa + Vegetative_gam1p -> Vegetative_h + Vegetative_coa + Vegetative_acgam1p | cytosol | - | - | -
Vegetative_UAGDP | Vegetative_h + Vegetative_utp + Vegetative_acgam1p -> Vegetative_ppi + Vegetative_uacgam | cytosol | - | - | -
Vegetative_GALU | Vegetative_h + Vegetative_utp + Vegetative_g1p <-> Vegetative_ppi + Vegetative_udpg | cytosol | - | - | -
Vegetative_G1PCTYT | Vegetative_h + Vegetative_ctp + Vegetative_g1p <-> Vegetative_ppi + Vegetative_cdpglc | cytosol | - | - | -
Vegetative_APAT | Vegetative_ppi + Vegetative_ppad <-> Vegetative_atp + Vegetative_ppa | cytosol | - | - | -
Vegetative_GLUK | Vegetative_atp + Vegetative_glc-B -> Vegetative_adp + Vegetative_h + Vegetative_g6p-B | cytosol | - | - | -
Vegetative_ACCOACr | Vegetative_atp + Vegetative_accoa + Vegetative_hco3 <-> Vegetative_adp + Vegetative_h + Vegetative_pi + Vegetative_malcoa | cytosol | - | - | -
Vegetative_PPAKr | Vegetative_adp + Vegetative_ppap <-> Vegetative_atp + Vegetative_ppa | cytosol | - | - | -
Vegetative_PFK | Vegetative_atp + Vegetative_f6p -> Vegetative_adp + Vegetative_h + Vegetative_fdp | cytosol | - | - | -
Vegetative_PPK2r | Vegetative_atp + Vegetative_ppi <-> Vegetative_adp + Vegetative_pppi | cytosol | - | - | -
Vegetative_PRASCS | Vegetative_atp + Vegetative_5aizc + Vegetative_asp-L <-> Vegetative_adp + Vegetative_h + Vegetative_pi + Vegetative_25aics | cytosol | - | - | -
Vegetative_ADSL2r | Vegetative_25aics <-> Vegetative_fum + Vegetative_aicar | cytosol | - | - | -
Vegetative_ADPT2 | Vegetative_ppi + Vegetative_aicar <-> Vegetative_prpp + Vegetative_C04051 | cytosol | - | - | -
Vegetative_PRPPS | Vegetative_atp + Vegetative_r5p <-> Vegetative_h + Vegetative_amp + Vegetative_prpp | cytosol | - | - | -
Vegetative_PACPT | Vegetative_h + Vegetative_amp + Vegetative_ppcoa <-> Vegetative_coa + Vegetative_ppad | cytosol | - | - | -
Vegetative_POR_ava | Vegetative_pyr + Vegetative_coa + 2 Vegetative_fdxo-2:2 -> Vegetative_h + Vegetative_co2 + Vegetative_accoa + 2 Vegetative_fdxr-2:2 | cytosol | - | - | -
Vegetative_SERAT | Vegetative_accoa + Vegetative_ser-L <-> Vegetative_coa + Vegetative_acser | cytosol | - | - | -
Vegetative_CYSS | Vegetative_h2s + Vegetative_acser -> Vegetative_h + Vegetative_ac + Vegetative_cys-L | cytosol | - | - | -
Vegetative_CYSTA | Vegetative_akg + Vegetative_cys-L <-> Vegetative_glu-L + Vegetative_mercppyr | cytosol | - | - | -
Vegetative_PSERT | Vegetative_glu-L + Vegetative_3php <-> Vegetative_akg + Vegetative_pser-L | cytosol | - | - | -
Vegetative_GLUDy | Vegetative_h2o + Vegetative_nadp + Vegetative_glu-L <-> Vegetative_h + Vegetative_nadph + Vegetative_akg + Vegetative_nh4 | cytosol | - | - | -
Vegetative_GLMS | 2 Vegetative_h + Vegetative_akg + Vegetative_gln-L + 2 Vegetative_fdxr-2:2 -> 2 Vegetative_glu-L + 2 Vegetative_fdxo-2:2 | cytosol | - | - | -
Vegetative_FNOR | Vegetative_h + Vegetative_nadp + 2 Vegetative_fdxr-2:2 <-> Vegetative_nadph + 2 Vegetative_fdxo-2:2 | cytosol | - | - | -
Vegetative_PCBOR | 4 Vegetative_h + 2 Vegetative_fdxr-2:2 + Vegetative_biliverd <-> 2 Vegetative_fdxo-2:2 + Vegetative_pcb | cytosol | - | - | -
Vegetative_DHNAPHT | 2 Vegetative_fdxo-2:2 + Vegetative_phdp + Vegetative_dhna -> Vegetative_h + Vegetative_co2 + Vegetative_ppi + 2 Vegetative_fdxr-2:2 + Vegetative_dmtphllqne | cytosol | - | - | -
Vegetative_PPC | Vegetative_h2o + Vegetative_pep + Vegetative_co2 -> Vegetative_h + Vegetative_pi + Vegetative_oaa | cytosol | - | - | -
Vegetative_PYK2 | Vegetative_h + Vegetative_pep + Vegetative_udp -> Vegetative_pyr + Vegetative_utp | cytosol | - | - | -
Vegetative_PPS | Vegetative_atp + Vegetative_h2o + Vegetative_pyr -> 2 Vegetative_h + Vegetative_pi + Vegetative_pep + Vegetative_amp | cytosol | - | - | -
Vegetative_ADSL1r | Vegetative_dcamp <-> Vegetative_amp + Vegetative_fum | cytosol | - | - | -
Vegetative_NTD7 | Vegetative_h2o + Vegetative_amp -> Vegetative_pi + Vegetative_adn | cytosol | - | - | -
Vegetative_ADNUC | Vegetative_h2o + Vegetative_adn -> Vegetative_rib-D + Vegetative_ade | cytosol | - | - | -
Vegetative_ADPT | Vegetative_prpp + Vegetative_ade -> Vegetative_ppi + Vegetative_amp | cytosol | - | - | -
Vegetative_ADK1 | Vegetative_atp + Vegetative_amp <-> 2 Vegetative_adp | cytosol | - | - | -
Vegetative_NDPK1 | Vegetative_atp + Vegetative_gdp <-> Vegetative_adp + Vegetative_gtp | cytosol | - | - | -
Vegetative_NDPK10 | Vegetative_atp + Vegetative_didp <-> Vegetative_adp + Vegetative_ditp | cytosol | - | - | -
Vegetative_NDPK2 | Vegetative_atp + Vegetative_udp <-> Vegetative_adp + Vegetative_utp | cytosol | - | - | -
Vegetative_NDPK3 | Vegetative_atp + Vegetative_cdp <-> Vegetative_adp + Vegetative_ctp | cytosol | - | - | -
Vegetative_NDPK4 | Vegetative_atp + Vegetative_dtdp <-> Vegetative_adp + Vegetative_dttp | cytosol | - | - | -
Vegetative_NDPK5 | Vegetative_atp + Vegetative_dgdp <-> Vegetative_adp + Vegetative_dgtp | cytosol | - | - | -
Vegetative_NDPK6 | Vegetative_atp + Vegetative_dudp <-> Vegetative_adp + Vegetative_dutp | cytosol | - | - | -
Vegetative_NDPK7 | Vegetative_atp + Vegetative_dcdp <-> Vegetative_adp + Vegetative_dctp | cytosol | - | - | -
Vegetative_NDPK8 | Vegetative_atp + Vegetative_dadp <-> Vegetative_adp + Vegetative_datp | cytosol | - | - | -
Vegetative_NDPK9 | Vegetative_atp + Vegetative_idp <-> Vegetative_adp + Vegetative_itp | cytosol | - | - | -
Vegetative_RNDR1 | Vegetative_adp + Vegetative_trdrd -> Vegetative_h2o + Vegetative_trdox + Vegetative_dadp | cytosol | - | - | -
Vegetative_DADK | Vegetative_atp + Vegetative_damp <-> Vegetative_adp + Vegetative_dadp | cytosol | - | - | -
Vegetative_GK1 | Vegetative_atp + Vegetative_gmp <-> Vegetative_adp + Vegetative_gdp | cytosol | - | - | -
Vegetative_DGK1 | Vegetative_atp + Vegetative_dgmp <-> Vegetative_adp + Vegetative_dgdp | cytosol | - | - | -
Vegetative_ADATT | Vegetative_atp + Vegetative_adp + Vegetative_h -> Vegetative_pi + Vegetative_ap4a | cytosol | - | - | -
Vegetative_PPGKr | Vegetative_glc-D + Vegetative_pi <-> Vegetative_g6p + Vegetative_h2o | cytosol | - | - | -
Vegetative_PGI | Vegetative_g6p <-> Vegetative_f6p | cytosol | - | - | -
Vegetative_PGI2 | Vegetative_g6p-B <-> Vegetative_f6p | cytosol | - | - | -
Vegetative_TKT2 | Vegetative_xu5p-D + Vegetative_e4p <-> Vegetative_f6p + Vegetative_g3p | cytosol | - | - | -
Vegetative_TALA | Vegetative_g3p + Vegetative_s7p <-> Vegetative_f6p + Vegetative_e4p | cytosol | - | - | -
Vegetative_FBA3 | Vegetative_s17bp <-> Vegetative_dhap + Vegetative_e4p | cytosol | - | - | -
Vegetative_FBA2 | Vegetative_f1p <-> Vegetative_dhap + Vegetative_glyald | cytosol | - | - | -
Vegetative_G3PD2 | Vegetative_nadp + Vegetative_glyc3p <-> Vegetative_h + Vegetative_dhap + Vegetative_nadph | cytosol | - | - | -
Vegetative_QULNS | Vegetative_dhap + Vegetative_iasp -> Vegetative_pi + 2 Vegetative_h2o + Vegetative_quln | cytosol | - | - | -
Vegetative_PPGK2r | Vegetative_glc-B + Vegetative_pi <-> Vegetative_g6p-B + Vegetative_h2o | cytosol | - | - | -
Vegetative_PGMT_B | Vegetative_g6p-B <-> Vegetative_g1p-B | cytosol | - | - | -
Vegetative_FBP | Vegetative_h2o + Vegetative_fdp -> Vegetative_pi + Vegetative_f6p | cytosol | - | - | -
Vegetative_MAN6PI | Vegetative_man6p <-> Vegetative_f6p | cytosol | - | - | -
Vegetative_GF6PTA | Vegetative_f6p + Vegetative_gln-L -> Vegetative_gam6p + Vegetative_glu-L | cytosol | - | - | -
Vegetative_PGAMT | Vegetative_gam1p <-> Vegetative_gam6p | cytosol | - | - | -
Vegetative_G6PDA | Vegetative_h2o + Vegetative_gam6p -> Vegetative_f6p + Vegetative_nh4 | cytosol | - | - | -
Vegetative_F6PPK | Vegetative_pi + Vegetative_f6p -> Vegetative_h2o + Vegetative_e4p + Vegetative_actp | cytosol | - | - | -
Vegetative_DDPA | Vegetative_h2o + Vegetative_pep + Vegetative_e4p -> Vegetative_pi + Vegetative_2dda7p | cytosol | - | - | -
Vegetative_DHQS | Vegetative_2dda7p -> Vegetative_pi + Vegetative_3dhq | cytosol | - | - | -
Vegetative_DHQTi | Vegetative_3dhq -> Vegetative_h2o + Vegetative_3dhsk | cytosol | - | - | -
Vegetative_SHK3D | Vegetative_h + Vegetative_nadph + Vegetative_3dhsk -> Vegetative_nadp + Vegetative_skm | cytosol | - | - | -
Vegetative_ALDD2y | Vegetative_h2o + Vegetative_nadp + Vegetative_acald -> 2 Vegetative_h + Vegetative_nadph + Vegetative_ac | cytosol | - | - | -
Vegetative_PYK3 | Vegetative_h + Vegetative_pep + Vegetative_gdp -> Vegetative_pyr + Vegetative_gtp | cytosol | - | - | -
Vegetative_MAN1PT | Vegetative_h + Vegetative_gtp + Vegetative_man1p -> Vegetative_ppi + Vegetative_gdpmann | cytosol | - | - | -
Vegetative_GMAND | Vegetative_gdpmann -> Vegetative_h2o + Vegetative_gdpddman | cytosol | - | - | -
Vegetative_GFUCS | Vegetative_h + Vegetative_nadph + Vegetative_gdpddman -> Vegetative_nadp + Vegetative_gdpfuc | cytosol | - | - | -
Vegetative_G1DHx | Vegetative_nadp + Vegetative_glc-B <-> Vegetative_h + Vegetative_nadph + Vegetative_g15lac | cytosol | - | - | -
Vegetative_G1DHy | Vegetative_nad + Vegetative_glc-B <-> Vegetative_h + Vegetative_nadh + Vegetative_g15lac | cytosol | - | - | -
Vegetative_GDL | Vegetative_h2o + Vegetative_g15lac -> Vegetative_h + Vegetative_glcn | cytosol | - | - | -
Vegetative_GNK | Vegetative_atp + Vegetative_glcn -> Vegetative_adp + Vegetative_h + Vegetative_6pgc | cytosol | - | - | -
Vegetative_GND | Vegetative_nadp + Vegetative_6pgc -> Vegetative_nadph + Vegetative_co2 + Vegetative_ru5p-D | cytosol | - | - | -
Vegetative_RBPC | Vegetative_h2o + Vegetative_co2 + Vegetative_rb15bp <-> 2 Vegetative_h + 2 Vegetative_3pg | cytosol | - | - | -
Vegetative_PGCD | Vegetative_nad + Vegetative_3pg -> Vegetative_h + Vegetative_nadh + Vegetative_3php | cytosol | - | - | -
Vegetative_PYK4 | Vegetative_h + Vegetative_pep + Vegetative_cdp -> Vegetative_pyr + Vegetative_ctp | cytosol | - | - | -
Vegetative_DASYN160 | Vegetative_h + Vegetative_ctp + Vegetative_pa160 -> Vegetative_ppi + Vegetative_cdpdhdecg | cytosol | - | - | -
Vegetative_PGSA160 | Vegetative_glyc3p + Vegetative_cdpdhdecg -> Vegetative_h + Vegetative_cmp + Vegetative_pgp160 | cytosol | - | - | -
Vegetative_NTD4 | Vegetative_h2o + Vegetative_cmp -> Vegetative_pi + Vegetative_cytd | cytosol | - | - | -
Vegetative_GLCP | Vegetative_pi + Vegetative_glycogen -> Vegetative_g1p | cytosol | - | - | -
Vegetative_GLGC | Vegetative_atp + Vegetative_h + Vegetative_g1p -> Vegetative_ppi + Vegetative_adpglc | cytosol | - | - | -
Vegetative_GLCS1 | Vegetative_adpglc -> Vegetative_adp + Vegetative_h + Vegetative_glycogen | cytosol | - | - | -
Vegetative_CYTK1 | Vegetative_atp + Vegetative_cmp <-> Vegetative_adp + Vegetative_cdp | cytosol | - | - | -
Vegetative_CYTK2 | Vegetative_atp + Vegetative_dcmp <-> Vegetative_adp + Vegetative_dcdp | cytosol | - | - | -
Vegetative_UMPK | Vegetative_atp + Vegetative_ump <-> Vegetative_adp + Vegetative_udp | cytosol | - | - | -
Vegetative_DTMPK | Vegetative_atp + Vegetative_dtmp <-> Vegetative_adp + Vegetative_dtdp | cytosol | - | - | -
Vegetative_DTMPK2 | Vegetative_atp + Vegetative_dump <-> Vegetative_adp + Vegetative_dudp | cytosol | - | - | -
Vegetative_ALAALAr | Vegetative_atp + 2 Vegetative_ala-D <-> Vegetative_adp + Vegetative_h + Vegetative_pi + Vegetative_alaala | cytosol | - | - | -
Vegetative_DBTSr | Vegetative_atp + Vegetative_co2 + Vegetative_dann <-> Vegetative_adp + 3 Vegetative_h + Vegetative_pi + Vegetative_dtbt | cytosol | - | - | -
Vegetative_THFGLUS | Vegetative_atp + Vegetative_glu-L + Vegetative_thf <-> Vegetative_adp + Vegetative_h + Vegetative_pi + Vegetative_thfglu | cytosol | - | - | -
Vegetative_MPML | Vegetative_atp + Vegetative_h2o + Vegetative_ppp9 + Vegetative_mg2 <-> Vegetative_adp + 3 Vegetative_h + Vegetative_pi + Vegetative_mppp9 | cytosol | - | - | -
Vegetative_PYK5 | Vegetative_h + Vegetative_pep + Vegetative_idp -> Vegetative_pyr + Vegetative_itp | cytosol | - | - | -
Vegetative_NTPP9 | Vegetative_h2o + Vegetative_itp -> Vegetative_h + Vegetative_ppi + Vegetative_imp | cytosol | - | - | -
Vegetative_ALCD2x | Vegetative_nad + Vegetative_etoh <-> Vegetative_h + Vegetative_nadh + Vegetative_acald | cytosol | - | - | -
Vegetative_ALDD2x | Vegetative_h2o + Vegetative_nad + Vegetative_acald -> 2 Vegetative_h + Vegetative_nadh + Vegetative_ac | cytosol | - | - | -
Vegetative_MDH | Vegetative_nad + Vegetative_mal-L <-> Vegetative_h + Vegetative_nadh + Vegetative_oaa | cytosol | - | - | -
Vegetative_XYLTD | Vegetative_nad + Vegetative_xylt <-> Vegetative_h + Vegetative_nadh + Vegetative_xylu-D | cytosol | - | - | -
Vegetative_SBTD | Vegetative_nad + Vegetative_sbt-D <-> Vegetative_h + Vegetative_nadh + Vegetative_fru | cytosol | - | - | -
Vegetative_HEX7 | Vegetative_atp + Vegetative_fru -> Vegetative_adp + Vegetative_h + Vegetative_f6p | cytosol | - | - | -
Vegetative_SPS | Vegetative_f6p + Vegetative_udpg -> Vegetative_h + Vegetative_udp + Vegetative_suc6p | cytosol | - | - | -
Vegetative_SS | Vegetative_udpg + Vegetative_fru <-> Vegetative_h + Vegetative_udp + Vegetative_sucr | cytosol | - | - | -
Vegetative_UAPGR | Vegetative_h + Vegetative_nadph + Vegetative_uaccg -> Vegetative_nadp + Vegetative_uamr | cytosol | - | - | -
Vegetative_G6PDH2 | Vegetative_g6p + Vegetative_nadp -> Vegetative_h + Vegetative_nadph + Vegetative_6pgl | cytosol | - | - | -
Vegetative_PGL | Vegetative_h2o + Vegetative_6pgl -> Vegetative_h + Vegetative_6pgc | cytosol | - | - | -
Vegetative_LDH_D | Vegetative_nad + Vegetative_lac-D <-> Vegetative_h + Vegetative_nadh + Vegetative_pyr | cytosol | - | - | -
Vegetative_GLXCL | Vegetative_h + 2 Vegetative_glx -> Vegetative_co2 + Vegetative_2h3oppan | cytosol | - | - | -
Vegetative_TRSARr | Vegetative_h + Vegetative_nadh + Vegetative_2h3oppan <-> Vegetative_nad + Vegetative_glyc-R | cytosol | - | - | -
Vegetative_GLYCK | Vegetative_atp + Vegetative_glyc-R -> Vegetative_adp + Vegetative_h + Vegetative_3pg | cytosol | - | - | -
Vegetative_GLYCDx | Vegetative_nad + Vegetative_glyc <-> Vegetative_h + Vegetative_nadh + Vegetative_dha | cytosol | - | - | -
Vegetative_ALCD2y | Vegetative_nadp + Vegetative_etoh <-> Vegetative_h + Vegetative_nadph + Vegetative_acald | cytosol | - | - | -
Vegetative_ACLS | Vegetative_h + 2 Vegetative_pyr -> Vegetative_co2 + Vegetative_alac-S | cytosol | - | - | -
Vegetative_KARA1i | Vegetative_h + Vegetative_nadph + Vegetative_alac-S -> Vegetative_nadp + Vegetative_23dhmb | cytosol | - | - | -
Vegetative_DHAD1 | Vegetative_23dhmb -> Vegetative_h2o + Vegetative_3mob | cytosol | - | - | -
Vegetative_VPAMTr | Vegetative_ala-L + Vegetative_3mob <-> Vegetative_pyr + Vegetative_val-L | cytosol | - | - | -
Vegetative_AGT | Vegetative_glx + Vegetative_ala-L <-> Vegetative_pyr + Vegetative_gly | cytosol | - | - | -
Vegetative_GHMT2r | Vegetative_thf + Vegetative_ser-L <-> Vegetative_h2o + Vegetative_gly + Vegetative_mlthf | cytosol | - | - | -
Vegetative_SGAT | Vegetative_glx + Vegetative_ser-L <-> Vegetative_gly + Vegetative_hpyr | cytosol | - | - | -
Vegetative_GLYCL | Vegetative_nad + Vegetative_thf + Vegetative_gly -> Vegetative_nadh + Vegetative_co2 + Vegetative_nh4 + Vegetative_mlthf | cytosol | - | - | -
Vegetative_GLYCL_2 | Vegetative_nadh + Vegetative_co2 + Vegetative_nh4 + Vegetative_mlthf -> Vegetative_nad + Vegetative_thf + Vegetative_gly | cytosol | - | - | -
Vegetative_PRAGS | Vegetative_atp + Vegetative_gly + Vegetative_pram -> Vegetative_adp + Vegetative_h + Vegetative_pi + Vegetative_gar | cytosol | - | - | -
Vegetative_GARFT | Vegetative_10fthf + Vegetative_gar <-> Vegetative_h + Vegetative_thf + Vegetative_fgam | cytosol | - | - | -
Vegetative_PRFGS | Vegetative_atp + Vegetative_h2o + Vegetative_gln-L + Vegetative_fgam -> Vegetative_adp + Vegetative_h + Vegetative_pi + Vegetative_glu-L + Vegetative_fpram | cytosol | - | - | -
Vegetative_PRAIS | Vegetative_atp + Vegetative_fpram -> Vegetative_adp + 2 Vegetative_h + Vegetative_pi + Vegetative_air | cytosol | - | - | -
Vegetative_AIRC2 | Vegetative_atp + Vegetative_hco3 + Vegetative_air -> Vegetative_adp + Vegetative_h + Vegetative_pi + Vegetative_5caiz | cytosol | - | - | -
Vegetative_AIRC3 | Vegetative_5aizc <-> Vegetative_5caiz | cytosol | - | - | -
Vegetative_INS2D | Vegetative_nad + Vegetative_inost <-> Vegetative_h + Vegetative_nadh + Vegetative_2ins | cytosol | - | - | -
Vegetative_2INSD | Vegetative_2ins <-> Vegetative_h2o + Vegetative_dkdi | cytosol | - | - | -
Vegetative_ENO | Vegetative_2pg <-> Vegetative_h2o + Vegetative_pep | cytosol | - | - | -
Vegetative_FUM | Vegetative_h2o + Vegetative_fum <-> Vegetative_mal-L | cytosol | - | - | -
Vegetative_ME | Vegetative_nadp + Vegetative_mal-L -> Vegetative_nadph + Vegetative_pyr + Vegetative_co2 | cytosol | - | - | -
Vegetative_HCO3E | Vegetative_h2o + Vegetative_co2 <-> Vegetative_h + Vegetative_hco3 | cytosol | - | - | -
Vegetative_PPA | Vegetative_h2o + Vegetative_ppi <-> Vegetative_h + 2 Vegetative_pi | cytosol | - | - | -
Vegetative_FALDH2 | Vegetative_nad + Vegetative_hmgth <-> Vegetative_h + Vegetative_nadh + Vegetative_sfglutth | cytosol | - | - | -
Vegetative_CYNTAH | 3 Vegetative_h + Vegetative_hco3 + Vegetative_cynt -> 2 Vegetative_co2 + Vegetative_nh4 | cytosol | - | - | -
Vegetative_AOXSr | Vegetative_h + Vegetative_ala-L + Vegetative_pmcoa <-> Vegetative_coa + Vegetative_co2 + Vegetative_8aonn | cytosol | - | - | -
Vegetative_HMST | Vegetative_h + Vegetative_hgentis + Vegetative_spp <-> Vegetative_co2 + Vegetative_ppi + Vegetative_msbq | cytosol | - | - | -
Vegetative_ORPT | Vegetative_ppi + Vegetative_orot5p <-> Vegetative_prpp + Vegetative_orot | cytosol | - | - | -
Vegetative_DHORD | Vegetative_o2 + Vegetative_dhor-S <-> Vegetative_h2o2 + Vegetative_orot | cytosol | - | - | -
Vegetative_CAT | 2 Vegetative_h2o2 -> 2 Vegetative_h2o + Vegetative_o2 | cytosol | - | - | -
Vegetative_UDPGD | Vegetative_h2o + 2 Vegetative_nad + Vegetative_udpg -> 3 Vegetative_h + 2 Vegetative_nadh + Vegetative_udpglcur | cytosol | - | - | -
Vegetative_HAMR | 2 Vegetative_h + Vegetative_nadh + Vegetative_ham -> Vegetative_h2o + Vegetative_nad + Vegetative_nh4 | cytosol | - | - | -
Vegetative_TREH | Vegetative_h2o + Vegetative_tre -> 2 Vegetative_glc-D | cytosol | - | - | -
Vegetative_MALT | Vegetative_h2o + Vegetative_malt -> 2 Vegetative_glc-D | cytosol | - | - | -
Vegetative_MLTG6 | 2 Vegetative_h2o + Vegetative_dextrin -> 2 Vegetative_glc-D | cytosol | - | - | -
Vegetative_ACM6PH | Vegetative_h2o + Vegetative_acmum6p -> Vegetative_acgam6p + Vegetative_lac-D | cytosol | - | - | -
Vegetative_AGDC | Vegetative_h2o + Vegetative_acgam6p -> Vegetative_ac + Vegetative_gam6p | cytosol | - | - | -
Vegetative_AHEXASE3 | Vegetative_h2o + Vegetative_chtbs -> 2 Vegetative_acgam | cytosol | - | - | -
Vegetative_ACGAMK | Vegetative_atp + Vegetative_acgam -> Vegetative_adp + Vegetative_h + Vegetative_acgam6p | cytosol | - | - | -
Vegetative_NOR | 8 Vegetative_h + 6 Vegetative_fdxr-2:2 + Vegetative_no2 -> 2 Vegetative_h2o + Vegetative_nh4 + 6 Vegetative_fdxo-2:2 | cytosol | - | - | -
Vegetative_UPHYDR | 2 Vegetative_fdxo-2:2 + Vegetative_h2 -> 2 Vegetative_h + 2 Vegetative_fdxr-2:2 | cytosol | - | - | -
Vegetative_NIT | 16 Vegetative_atp + 16 Vegetative_h2o + 8 Vegetative_fdxr-2:2 + Vegetative_n2 -> 16 Vegetative_adp + 6 Vegetative_h + 16 Vegetative_pi + 2 Vegetative_nh4 + 8 Vegetative_fdxo-2:2 + Vegetative_h2 | cytosol | - | - | - Closed in the default model.
Vegetative_H2ASE2 | Vegetative_h + Vegetative_nadph <-> Vegetative_nadp + Vegetative_h2 | cytosol | - | - | -
Vegetative_H2ASE1 | Vegetative_h + Vegetative_nadh <-> Vegetative_nad + Vegetative_h2 | cytosol | - | - | -
Vegetative_GLYALDDr | Vegetative_h2o + Vegetative_nad + Vegetative_glyald <-> 2 Vegetative_h + Vegetative_nadh + Vegetative_glyc-R | cytosol | - | - | -
Vegetative_NAR | 2 Vegetative_h + 2 Vegetative_fdxr-2:2 + Vegetative_no3 -> Vegetative_h2o + 2 Vegetative_fdxo-2:2 + Vegetative_no2 | cytosol | - | - | -
Vegetative_CHTNDA | Vegetative_h2o + Vegetative_chitin -> Vegetative_h + Vegetative_ac + Vegetative_chitos | cytosol | - | - | -
Vegetative_SULR | 8 Vegetative_h + 6 Vegetative_fdxr-2:2 + Vegetative_so3 -> 3 Vegetative_h2o + 6 Vegetative_fdxo-2:2 + Vegetative_h2s | cytosol | - | - | -
Vegetative_GLYOX | Vegetative_h2o + Vegetative_lgt-S -> Vegetative_h + Vegetative_lac-D + Vegetative_gthrd | cytosol | - | - | -
Vegetative_LGTHL | Vegetative_gthrd + Vegetative_mthgxl <-> Vegetative_lgt-S | cytosol | - | - | -
Vegetative_GTHRDH | Vegetative_h2o + Vegetative_gthrd -> Vegetative_glu-L + Vegetative_cgly | cytosol | - | - | -
Vegetative_CYSGLYD | Vegetative_h2o + Vegetative_cgly -> Vegetative_gly + Vegetative_cys-L | cytosol | - | - | -
Vegetative_CYSDS | Vegetative_h2o + Vegetative_cys-L <-> Vegetative_pyr + Vegetative_nh4 + Vegetative_h2s | cytosol | - | - | -
Vegetative_METACH | Vegetative_h2s + Vegetative_achms -> Vegetative_h + Vegetative_ac + Vegetative_hcys-L | cytosol | - | - | -
Vegetative_SADT | Vegetative_atp + Vegetative_h + Vegetative_so4 -> Vegetative_ppi + Vegetative_aps | cytosol | - | - | -
Vegetative_APATT | Vegetative_atp + Vegetative_aps -> Vegetative_so4 + Vegetative_ap4a | cytosol | - | - | -
Vegetative_Biomass_Auto | 53.4351 Vegetative_atp [cytosol] + 49.6869 Vegetative_h2o [cytosol] + 0.001787 Vegetative_nad [cytosol] + 4.5e-05 Vegetative_nadh [cytosol] + 0.000335 Vegetative_nadph [cytosol] + 0.000112 Vegetative_nadp [cytosol] + 0.084527 Vegetative_utp [cytosol] + 0.063092 Vegetative_gtp [cytosol] + 0.062788 Vegetative_ctp [cytosol] + 0.000168 Vegetative_coa [cytosol] + 0.000279 Vegetative_accoa [cytosol] + 9.8e-05 Vegetative_succoa [cytosol] + 0.616747 Vegetative_glycogen [cytosol] + 0.01136 Vegetative_nh4 [cytosol] + 0.203302 Vegetative_gln-L [cytosol] + 0.224914 Vegetative_glu-L [cytosol] + 0.000223 Vegetative_gthrd [cytosol] + 0.000223 Vegetative_10fthf [cytosol] + 0.000223 Vegetative_thf [cytosol] + 0.234072 Vegetative_ser-L [cytosol] + 0.24213 Vegetative_gly [cytosol] + 0.000223 Vegetative_mlthf [cytosol] + 0.295245 Vegetative_ala-L [cytosol] + 3.1e-05 Vegetative_malcoa [cytosol] + 0.003787 Vegetative_so4 [cytosol] + 0.035166 Vegetative_cys-L [cytosol] + 0.00522 Vegetative_sqdg160 [cytosol] + 0.00038 Vegetative_sqdg161 [cytosol] + 0.00044 Vegetative_sqdg180 [cytosol] + 0.00271 Vegetative_sqdg181 [cytosol] + 0.00126 Vegetative_sqdg182:9:12 [cytosol] + 1e-06 Vegetative_sqdg183:9:12:15 [cytosol] + 0.009933 Vegetative_mgdg160 [cytosol] + 0.011782 Vegetative_mgdg161 [cytosol] + 4.3e-05 Vegetative_mgdg180 [cytosol] + 0.010105 Vegetative_mgdg181 [cytosol] + 0.010707 Vegetative_mgdg182:9:12 [cytosol] + 0.000258 Vegetative_mgdg183:9:12:15 [cytosol] + 0.002772 Vegetative_dgdg160 [cytosol] + 0.004536 Vegetative_dgdg161 [cytosol] + 2.8e-05 Vegetative_dgdg180 [cytosol] + 0.002604 Vegetative_dgdg181 [cytosol] + 0.003752 Vegetative_dgdg182:9:12 [cytosol] + 0.000154 Vegetative_dgdg183:9:12:15 [cytosol] + 0.006276 Vegetative_pg160 [cytosol] + 0.000276 Vegetative_pg161 [cytosol] + 4.8e-05 Vegetative_pg180 [cytosol] + 0.003684 Vegetative_pg181 [cytosol] + 0.001704 Vegetative_pg182:9:12 [cytosol] + 1e-06 Vegetative_pg183:9:12:15 [cytosol] + 0.176927 Vegetative_asp-L [cytosol] + 0.021526 Vegetative_dttp [cytosol] + 0.015297 Vegetative_dgtp [cytosol] + 0.015238 Vegetative_dctp [cytosol] + 0.021659 Vegetative_datp [cytosol] + 0.167037 Vegetative_asn-L [cytosol] + 0.184986 Vegetative_arg-L [cytosol] + 0.213925 Vegetative_thr-L [cytosol] + 0.000223 Vegetative_5mthf [cytosol] + 0.064104 Vegetative_met-L [cytosol] + 0.000223 Vegetative_amet [cytosol] + 0.244328 Vegetative_val-L [cytosol] + 0.173997 Vegetative_lys-L [cytosol] + 0.171433 Vegetative_pro-L [cytosol] + 0.000223 Vegetative_fad [cytosol] + 0.03327 Vegetative_ptrc [cytosol] + 0.0685 Vegetative_his-L [cytosol] + 0.112457 Vegetative_tyr-L [cytosol] + 0.143227 Vegetative_phe-L [cytosol] + 0.000223 Vegetative_chor [cytosol] + 0.052749 Vegetative_trp-L [cytosol] + 0.006744 Vegetative_spmd [cytosol] + 0.025761 Vegetative_lipidAds [cytosol] + 5.5e-05 Vegetative_udcpdp [cytosol] + 0.012588 Vegetative_murein5p5p [periplasm] + 0.000223 Vegetative_thmpp [cytosol] + 0.000223 Vegetative_ribflv [cytosol] + 0.000223 Vegetative_pydx5p [cytosol] + 0.25312 Vegetative_ile-L [cytosol] + 0.401475 Vegetative_leu-L [cytosol] + 0.003029 Vegetative_cu2 [cytosol] + 0.006816 Vegetative_fe2 [cytosol] + 0.000223 Vegetative_pheme [cytosol] + 0.000223 Vegetative_hemeO [cytosol] + 0.003029 Vegetative_cobalt2 [cytosol] + 0.000223 Vegetative_adocbl [cytosol] + 0.007573 Vegetative_mg2 [cytosol] + 0.015148 Vegetative_cholphya [cytosol] + 2e-06 Vegetative_gtocophe [cytosol] + 0.000445 Vegetative_atocophe [cytosol] + 7e-06 Vegetative_dtocophe [cytosol] + 1.2e-05 Vegetative_btocophe [cytosol] + 0.000745 Vegetative_gcarote [cytosol] + 0.001862 Vegetative_bcarote [cytosol] + 0.000726 Vegetative_echin [cytosol] + 0.000354 Vegetative_cantha [cytosol] + 0.003787 Vegetative_na1 [cytosol] + 0.003029 Vegetative_mobd [cytosol] + 0.006816 Vegetative_fe3 [cytosol] + 0.003029 Vegetative_mn2 [cytosol] + 0.003029 Vegetative_zn2 [cytosol] + 0.004544 Vegetative_ca2 [cytosol] + 0.1704 Vegetative_k [cytosol] + 0.1 Biomass ratio of two cells -> 53.35 Vegetative_adp [cytosol] + 53.35 Vegetative_h [cytosol] + 53.3462 Vegetative_pi [cytosol] + 0.369248 Vegetative_ppi [cytosol] | several | - | - | -
Vegetative_KAS15 | Vegetative_h + Vegetative_accoa + Vegetative_malACP -> Vegetative_coa + Vegetative_co2 + Vegetative_actACP | cytosol | - | - | -
Vegetative_3OAR40 | Vegetative_h + Vegetative_nadph + Vegetative_actACP <-> Vegetative_nadp + Vegetative_3haACP | cytosol | - | - | -
Vegetative_3HAD40 | Vegetative_3haACP -> Vegetative_h2o + Vegetative_but2eACP | cytosol | - | - | -
Vegetative_EAR40y | Vegetative_h + Vegetative_nadph + Vegetative_but2eACP -> Vegetative_nadp + Vegetative_butACP | cytosol | - | - | -
Vegetative_3OAS60 | Vegetative_h + Vegetative_malACP + Vegetative_butACP -> Vegetative_co2 + Vegetative_ACP + Vegetative_3ohexACP | cytosol | - | - | -
Vegetative_3OAR60 | Vegetative_h + Vegetative_nadph + Vegetative_3ohexACP <-> Vegetative_nadp + Vegetative_3hhexACP | cytosol | - | - | -
Vegetative_3HAD60 | Vegetative_3hhexACP -> Vegetative_h2o + Vegetative_thex2eACP | cytosol | - | - | -
Vegetative_FTHFD | Vegetative_h2o + Vegetative_10fthf -> Vegetative_h + Vegetative_for + Vegetative_thf | cytosol | - | - | -
Vegetative_FDH | Vegetative_nad + Vegetative_for -> Vegetative_nadh + Vegetative_co2 | cytosol | - | - | -
Vegetative_ALAD | Vegetative_h + Vegetative_nadh + Vegetative_pyr + Vegetative_nh4 -> Vegetative_h2o + Vegetative_nad + Vegetative_ala-L | cytosol | - | - | -
Vegetative_ALAR | Vegetative_ala-L <-> Vegetative_ala-D | cytosol | - | - | -
Vegetative_UAMAS | Vegetative_atp + Vegetative_uamr + Vegetative_ala-L -> Vegetative_adp + Vegetative_h + Vegetative_pi + Vegetative_uama | cytosol | - | - | -
Vegetative_KAS14 | Vegetative_h + Vegetative_malACP + Vegetative_acACP -> Vegetative_co2 + Vegetative_ACP + Vegetative_actACP | cytosol | - | - | -
Vegetative_MCOATA | Vegetative_malcoa + Vegetative_ACP <-> Vegetative_coa + Vegetative_malACP | cytosol | - | - | -
Vegetative_FACOAL160 | Vegetative_atp + Vegetative_coa + Vegetative_hdca -> Vegetative_adp + Vegetative_ppi + Vegetative_pmtcoa | cytosol | - | - | -
Vegetative_NNATr | Vegetative_atp + Vegetative_h + Vegetative_nicrnt <-> Vegetative_ppi + Vegetative_dnad | cytosol | - | - | -
Vegetative_NADS1 | Vegetative_atp + Vegetative_nh4 + Vegetative_dnad -> Vegetative_h + Vegetative_nad + Vegetative_ppi + Vegetative_amp | cytosol | - | - | -
Vegetative_PHETRS | Vegetative_atp + Vegetative_phe-L + Vegetative_trnaphe <-> Vegetative_ppi + Vegetative_amp + Vegetative_phetrna | cytosol | - | - | -
Vegetative_EAR60y | Vegetative_h + Vegetative_nadph + Vegetative_thex2eACP -> Vegetative_nadp + Vegetative_hexACP | cytosol | - | - | -
Vegetative_3OAS80 | Vegetative_h + Vegetative_malACP + Vegetative_hexACP -> Vegetative_co2 + Vegetative_ACP + Vegetative_3ooctACP | cytosol | - | - | -
Vegetative_3OAR80 | Vegetative_h + Vegetative_nadph + Vegetative_3ooctACP <-> Vegetative_nadp + Vegetative_3hoctACP | cytosol | - | - | -
Vegetative_3HAD80 | Vegetative_3hoctACP -> Vegetative_h2o + Vegetative_toct2eACP | cytosol | - | - | -
Vegetative_PGLYCP | Vegetative_h2o + Vegetative_2pglyc -> Vegetative_pi + Vegetative_glyclt | cytosol | - | - | -
Vegetative_GLYCTO1 | Vegetative_o2 + Vegetative_glyclt -> Vegetative_glx + Vegetative_h2o2 | cytosol | - | - | -
Vegetative_PYDXNO | Vegetative_o2 + Vegetative_pydxn <-> Vegetative_h2o2 + Vegetative_pydx | cytosol | - | - | -
Vegetative_PYDXO | 2 Vegetative_h2o + Vegetative_nh4 + 0.5 Vegetative_o2 + Vegetative_pydx <-> 2 Vegetative_h2o2 + Vegetative_pydam | cytosol | - | - | -
Vegetative_PDX5PO | Vegetative_o2 + Vegetative_pdx5p <-> Vegetative_h2o2 + Vegetative_pydx5p | cytosol | - | - | -
Vegetative_Biomass_Mixo | 38.4751 Vegetative_atp [cytosol] + 34.7269 Vegetative_h2o [cytosol] + 0.001787 Vegetative_nad [cytosol] + 4.5e-05 Vegetative_nadh [cytosol] + 0.000335 Vegetative_nadph [cytosol] + 0.000112 Vegetative_nadp [cytosol] + 0.084527 Vegetative_utp [cytosol] + 0.063092 Vegetative_gtp [cytosol] + 0.062788 Vegetative_ctp [cytosol] + 0.000168 Vegetative_coa [cytosol] + 0.000279 Vegetative_accoa [cytosol] + 9.8e-05 Vegetative_succoa [cytosol] + 0.616747 Vegetative_glycogen [cytosol] + 0.01136 Vegetative_nh4 [cytosol] + 0.203302 Vegetative_gln-L [cytosol] + 0.224914 Vegetative_glu-L [cytosol] + 0.000223 Vegetative_gthrd [cytosol] + 0.000223 Vegetative_10fthf [cytosol] + 0.000223 Vegetative_thf [cytosol] + 0.234072 Vegetative_ser-L [cytosol] + 0.24213 Vegetative_gly [cytosol] + 0.000223 Vegetative_mlthf [cytosol] + 0.295245 Vegetative_ala-L [cytosol] + 3.1e-05 Vegetative_malcoa [cytosol] + 0.003787 Vegetative_so4 [cytosol] + 0.035166 Vegetative_cys-L [cytosol] + 0.00522 Vegetative_sqdg160 [cytosol] + 0.00038 Vegetative_sqdg161 [cytosol] + 0.00044 Vegetative_sqdg180 [cytosol] + 0.00271 Vegetative_sqdg181 [cytosol] + 0.00126 Vegetative_sqdg182:9:12 [cytosol] + 1e-06 Vegetative_sqdg183:9:12:15 [cytosol] + 0.009933 Vegetative_mgdg160 [cytosol] + 0.011782 Vegetative_mgdg161 [cytosol] + 4.3e-05 Vegetative_mgdg180 [cytosol] + 0.010105 Vegetative_mgdg181 [cytosol] + 0.010707 Vegetative_mgdg182:9:12 [cytosol] + 0.000258 Vegetative_mgdg183:9:12:15 [cytosol] + 0.002772 Vegetative_dgdg160 [cytosol] + 0.004536 Vegetative_dgdg161 [cytosol] + 2.8e-05 Vegetative_dgdg180 [cytosol] + 0.002604 Vegetative_dgdg181 [cytosol] + 0.003752 Vegetative_dgdg182:9:12 [cytosol] + 0.000154 Vegetative_dgdg183:9:12:15 [cytosol] + 0.006276 Vegetative_pg160 [cytosol] + 0.000276 Vegetative_pg161 [cytosol] + 4.8e-05 Vegetative_pg180 [cytosol] + 0.003684 Vegetative_pg181 [cytosol] + 0.001704 Vegetative_pg182:9:12 [cytosol] + 1e-06 Vegetative_pg183:9:12:15 [cytosol] + 0.176927 Vegetative_asp-L [cytosol] + 0.021526 Vegetative_dttp [cytosol] + 0.015297 Vegetative_dgtp [cytosol] + 0.015238 Vegetative_dctp [cytosol] + 0.021659 Vegetative_datp [cytosol] + 0.167037 Vegetative_asn-L [cytosol] + 0.184986 Vegetative_arg-L [cytosol] + 0.213925 Vegetative_thr-L [cytosol] + 0.000223 Vegetative_5mthf [cytosol] + 0.064104 Vegetative_met-L [cytosol] + 0.000223 Vegetative_amet [cytosol] + 0.244328 Vegetative_val-L [cytosol] + 0.173997 Vegetative_lys-L [cytosol] + 0.171433 Vegetative_pro-L [cytosol] + 0.000223 Vegetative_fad [cytosol] + 0.03327 Vegetative_ptrc [cytosol] + 0.0685 Vegetative_his-L [cytosol] + 0.112457 Vegetative_tyr-L [cytosol] + 0.143227 Vegetative_phe-L [cytosol] + 0.000223 Vegetative_chor [cytosol] + 0.052749 Vegetative_trp-L [cytosol] + 0.006744 Vegetative_spmd [cytosol] + 0.025761 Vegetative_lipidAds [cytosol] + 5.5e-05 Vegetative_udcpdp [cytosol] + 0.012588 Vegetative_murein5p5p [periplasm] + 0.000223 Vegetative_thmpp [cytosol] + 0.000223 Vegetative_ribflv [cytosol] + 0.000223 Vegetative_pydx5p [cytosol] + 0.25312 Vegetative_ile-L [cytosol] + 0.401475 Vegetative_leu-L [cytosol] + 0.003029 Vegetative_cu2 [cytosol] + 0.006816 Vegetative_fe2 [cytosol] + 0.000223 Vegetative_pheme [cytosol] + 0.000223 Vegetative_hemeO [cytosol] + 0.003029 Vegetative_cobalt2 [cytosol] + 0.000223 Vegetative_adocbl [cytosol] + 0.007573 Vegetative_mg2 [cytosol] + 0.015148 Vegetative_cholphya [cytosol] + 2e-06 Vegetative_gtocophe [cytosol] + 0.000445 Vegetative_atocophe [cytosol] + 7e-06 Vegetative_dtocophe [cytosol] + 1.2e-05 Vegetative_btocophe [cytosol] + 0.000745 Vegetative_gcarote [cytosol] + 0.001862 Vegetative_bcarote [cytosol] + 0.000726 Vegetative_echin [cytosol] + 0.000354 Vegetative_cantha [cytosol] + 0.003787 Vegetative_na1 [cytosol] + 0.003029 Vegetative_mobd [cytosol] + 0.006816 Vegetative_fe3 [cytosol] + 0.003029 Vegetative_mn2 [cytosol] + 0.003029 Vegetative_zn2 [cytosol] + 0.004544 Vegetative_ca2 [cytosol] + 0.1704 Vegetative_k [cytosol] -> 38.39 Vegetative_adp [cytosol] + 38.39 Vegetative_h [cytosol] + 38.3862 Vegetative_pi [cytosol] + 0.369248 Vegetative_ppi [cytosol] | several | - | - | -